bin.2.orig (franciscozorrilla/metaGEM): Carbohydrates and related molecules
Organism: an organism or community that the file does not name
4 reactions and 3 genes.
The model file names no subsystems; reactions are grouped by the subsystem or pathway that their identifiers have in BiGG, VMH, KEGG or MetaCyc, so a group may be only a fragment of its pathway.

1. Alpha amylase (AAMYL_1), EC 3.2.1.1
   Starch => Dextrin  (extracellular space)
   Genes: NODE_1966_length_2254_cov_1_740337

2. Inositol catabolic reactions  lumped (INSCR)
   ATP + 2-Inosose => ADP + Dihydroxyacetone phosphate + 2 H+ + Malonate semialdehyde  (cytosol)
   Genes: NODE_1268_length_2946_cov_2_182290

3. Methyl cis aconitase (MCA)
   2-Methylcitrate <=> Methylisocitrate  (cytosol)

4. Maltodextrin glucosidase  dextrin (MLTG6)
   2 H2O + Dextrin => 2 D-Glucose  (cytosol)
   Genes: NODE_5657_length_1226_cov_2_612297